One subsystem of Generated by homology with MetaCyc database (JunGeng/Microbiota-D3), a genome-scale metabolic model of Acidaminococcus intestini: 8 reactions and 6 genes.

- beta-D-fructose 1,6-bisphosphate + H2O → beta-D-fructofuranose 6-phosphate + phosphate in the system. fructose-1,6-bisphosphatase;fructose 1,6-bisphosphatase;fructose-1,6-biphosphate phosphatase (EC 3.1.3.11), encoded by glpX.
- D-erythrose 4-phosphate + D-xylulose 5-phosphate ⇌ beta-D-fructofuranose 6-phosphate + D-glyceraldehyde 3-phosphate in the system. transketolase;D-fructose 6-phosphate:D-glyceraldehyde-3-phosphate glycolaldehydetransferase (EC 2.2.1.1), encoded by tkt.
- D-glyceraldehyde 3-phosphate + NAD+ + phosphate ⇌ 3-phospho-D-glyceroyl-phosphate + NADH + H+ in the system. glyceraldehyde-3-phosphate dehydrogenase;NAD-dependent glyceraldehyde-3-phosphate dehydrogenase;NAD+-dependent glyceraldehyde-3-phosphate dehydrogenase;glyceraldehyde 3-phosphate dehydrogenase (EC 1.2.1.12), encoded by gap.
- ATP + 3-phospho-D-glycerate ⇌ ADP + 3-phospho-D-glyceroyl-phosphate in the system. phosphoglycerate kinase;3-phosphoglycerate kinase (EC 2.7.2.3), encoded by tpiA.
- Sedoheptulose7-phosphate + D-glyceraldehyde 3-phosphate ⇌ ribose-5-phosphate + D-xylulose 5-phosphate in the system. transketolase;sedoheptulose-7-phosphate:D-glyceraldehyde-3-phosphate glycoaldehyde transferase (EC 2.2.1.1), encoded by tkt.
- ribose-5-phosphate ⇌ D-ribulose 5-phosphate in the system. ribose-5-phosphate isomerase;ribose-5-phosphate isomerase A;ribose 5-phosphate isomerase (EC 5.3.1.6), encoded by WP_009015484.1.
- D-ribulose 5-phosphate ⇌ D-xylulose 5-phosphate in the system. ribulose-phosphate 3-epimerase;ribulose phosphate 3-epimerase;pentose-5-phosphate 3-epimerase (EC 5.1.3.1), encoded by rpe.
- D-glyceraldehyde 3-phosphate ⇌ glycerone phosphate in the system. triose phosphate isomerase;D-glyceraldehyde-3-phosphate aldose-ketose-isomerase;triosephosphate isomerase;triose-phosphate isomerase (EC 5.3.1.1), encoded by tpiA.

Subsystem: formaldehyde assimilation III (dihydroxyacetone cycle)